Cardiolipin Biosynthesis CL(14:0/14:1(9Z)/14:1(9Z)/18:0) (PW008490)

Organism: Saccharomyces cerevisiae S288C
Source: YMDB

Proteins:
Probable 1-acyl-sn-glycerol-3-phosphate acyltransferase (SLC1, YDL052C, P33333); Glycerol-3-phosphate O-acyltransferase 1 (GPT1, YBL011W, P32784); Glycerol-3-phosphate O-acyltransferase 2 (GPT2, YKR067W, P36148); Lysophospholipid acyltransferase (ALE1, YOR175C, Q08548); CDP-diacylglycerol--glycerol-3-phosphate 3-phosphatidyltransferase (PGS1, YCL004W, P25578); Phosphatidate cytidylyltransferase (CDS1, YBR029C, P38221); Cardiolipin synthase (CRD1, YDL142C, Q07560); Lipase 5 (TGL5, YOR081C, Q12043); Lipase 4 (TGL4, YKR089C, P36165); Phosphatidylglycerophosphatase GEP4, mitochondrial (GEP4, YHR100C, P38812); Taz1p (N1NWI7); Cld1p (N1P9W4); Mitochondrial distribution and morphology protein 35 (MDM35, YKL053C-A, O60200); Mitochondrial distribution and morphology protein 10 (MDM10, YAL010C, P18409); Maintenance of mitochondrial morphology protein 1 (MMM1, YLL006W, P41800); Mitochondrial distribution and morphology protein 34 (MDM34, YGL219C, P53083); Phosphatidate cytidylyltransferase, mitochondrial (TAM41, YGR046W, P53230); Protein UPS1, mitochondrial (UPS1, YLR193C, Q05776); Lysophosphatidic acid:oleoyl-CoA acyltransferase 1 (LOA1, YPR139C, Q06508); Mitochondrial distribution and morphology protein 12 (MDM12, YOL009C, Q92328)

Metabolites:
Coenzyme A; Glycerol 3-phosphate; Pyrophosphate; LPA(16:0/0:0); Cytidine triphosphate; Palmityl-CoA; Dihydroxyacetone phosphate; Cytidine monophosphate; NADPH; NADP; hexadec-2-enoyl-CoA; palmitoyl-CoA; hydron; water; phosphate; PA(16:0/16:1(9Z)); CL(14:0/14:1(9Z)/14:1(9Z)/18:0); 1-MLCL(0:0/14:1(9Z)/14:1(9Z)/18:0); 2-MLCL(14:1(9Z)/14:1(9Z)/18:0/0:0); CDP-DG(14:0/14:1(9Z)); CDP-DG(14:1(9Z)/18:0); PA(14:0/14:1(9Z)); PGP(16:0/16:0); PG(16:0/16:0); Glycerone phosphate

Reactions of these enzymes among the pathway's metabolites:
1. PA(14:0/14:1(9Z)) + Hydrogen Ion + Cytidine triphosphate => Pyrophosphate + CDP-DG(14:0/14:1(9Z)); enzyme: Phosphatidate cytidylyltransferase (CDS1), Phosphatidate cytidylyltransferase, mitochondrial (TAM41)
2. CDP-DG(14:0/14:1(9Z)) + Glycerol 3-phosphate => PGP(16:0/16:0) + Hydrogen Ion + Cytidine monophosphate; enzyme: CDP-diacylglycerol--glycerol-3-phosphate 3-phosphatidyltransferase (PGS1)
3. PGP(16:0/16:0) + water => phosphate + PG(16:0/16:0); enzyme: Phosphatidylglycerophosphatase GEP4, mitochondrial (GEP4)
4. PG(16:0/16:0) + CDP-DG(14:1(9Z)/18:0) => Cytidine monophosphate + Hydrogen Ion + CL(14:0/14:1(9Z)/14:1(9Z)/18:0); enzyme: Cardiolipin synthase (CRD1)
5. CL(14:0/14:1(9Z)/14:1(9Z)/18:0) => 1-MLCL(0:0/14:1(9Z)/14:1(9Z)/18:0); enzyme: Cld1p (N1P9W4)
6. 2-MLCL(14:1(9Z)/14:1(9Z)/18:0/0:0) => CL(14:0/14:1(9Z)/14:1(9Z)/18:0); enzyme: Taz1p (N1NWI7)